One subsystem of Lactobacillus kimchicus JCM 15530 (Tjmoutinho/Lactobacillus), a genome-scale metabolic model of Secundilactobacillus kimchicus JCM 15530: 3 reactions and 5 genes.
The model file names no subsystems; reactions are grouped by the subsystem or pathway that their identifiers have in BiGG, VMH, KEGG or MetaCyc, so a group may be only a fragment of its pathway.

- D-arabino-6-Phospho-hex-3-ulose ⇌ D-fructose-6-phosphate in the cytosol. D-arabino-hex-3-ulose-6-phosphate isomerase (EC 5.3.1.27), encoded by 1302272_._5_._peg_._2585 or 1302272_._5_._peg_._2538.
- ATP + D-fructose-6-phosphate ⇌ ADP + H+ + D-fructose-1,6-bisphosphate in the cytosol. ATP:D-fructose-6-phosphate 1-phosphotransferase (EC 2.7.1.11), encoded by 1302272_._5_._peg_._1252 or 1302272_._5_._peg_._29.
- H2O + D-fructose-1,6-bisphosphate → Phosphate + D-fructose-6-phosphate in the cytosol. D-Fructose-1,6-bisphosphate 1-phosphohydrolase (EC 3.1.3.11), encoded by 1302272_._5_._peg_._2391.

Subsystem: Methane metabolism